Cardiolipin Biosynthesis CL(i-15:0/i-16:0/18:2(9Z,11Z)/18:2(9Z,11Z)) (SMP0517888, PW545358)

Organism: Mus musculus
Category: Metabolite Pathway / Metabolic
Propagated by homology from PW465343

Description:
Cardiolipin (CL) is an important component of the inner mitochondrial membrane where it constitutes about 20% of the total lipid composition. It is essential for the optimal function of numerous enzymes that are involved in mitochondrial energy metabolism (Wikipedia). Cardiolipin biosynthesis occurs mainly in the mitochondria, but there also exists an alternative synthesis route for CDP-diacylglycerol that takes place in the endoplasmic reticulum. This second route may supplement this pathway. All membrane-localized enzymes are coloured dark green in the image. First, dihydroxyacetone phosphate (or glycerone phosphate) from glycolysis is used by the cytosolic enzyme glycerol-3-phosphate dehydrogenase [NAD(+)] to synthesize sn-glycerol 3-phosphate. Second, the mitochondrial outer membrane enzyme glycerol-3-phosphate acyltransferase esterifies an acyl-group to the sn-1 position of sn-glycerol 3-phosphate to form 1-acyl-sn-glycerol 3-phosphate (lysophosphatidic acid or LPA). Third, the enzyme 1-acyl-sn-glycerol-3-phosphate acyltransferase converts LPA into phosphatidic acid (PA or 1,2-diacyl-sn-glycerol 3-phosphate) by esterifying an acyl-group to the sn-2 position of the glycerol backbone. PA is then transferred to the inner mitochondrial membrane to continue cardiolipin synthesis. Fourth, magnesium-dependent phosphatidate cytidylyltransferase catalyzes the conversion of PA into CDP-diacylglycerol. Fifth, CDP-diacylglycerol--glycerol-3-phosphate 3-phosphatidyltransferase synthesizes phosphatidylglycerophosphate (PGP). Sixth, phosphatidylglycerophosphatase and protein-tyrosine phosphatase dephosphorylates PGP to form phosphatidylglycerol (PG). Last, cardiolipin synthase catalyzes the synthesis of cardiolipin by transferring a phosphatidyl group from a second CDP-diacylglycerol to PG. It requires a divalent metal cation cofactor.

Proteins:
Glycerol-3-phosphate dehydrogenase [NAD(+)], cytoplasmic (Gpd1, P13707); Glycerol-3-phosphate dehydrogenase [NAD(+)], cytoplasmic (Gpd1, Q5DTS5); 1-Acyl-sn-glycerol-3-phosphate acyltransferase epsilon (Agpat5, Q9D1E8); 1-acyl-sn-glycerol-3-phosphate acyltransferase epsilon (Agpat5, Q8CGN6); Phosphatidate cytidylyltransferase 2 (Cds2, Q99L43); Phosphatidate cytidylyltransferase 2 (Cds2, Q6NSU1); CDP-diacylglycerol--glycerol-3-phosphate 3-phosphatidyltransferase, mitochondrial (Pgs1, Q8BHF7); CDP-diacylglycerol--glycerol-3-phosphate 3-phosphatidyltransferase, mitochondrial (Pgs1, Q8R4R7); Phosphatidylglycerophosphatase and protein-tyrosine phosphatase 1 (Ptpmt1, Q66GT5); Phosphatidylglycerophosphatase and protein-tyrosine phosphatase 1 (Ptpmt1, Q9D622); Glycerol-3-phosphate acyltransferase; Cardiolipin synthase

Genes in the diagram:
Gpam, Crls1

Metabolites:
CDP-DG(18:2(9Z,11Z)/18:2(9Z,11Z)); CDP-DG(i-15:0/i-16:0); Coenzyme A; Cytidine monophosphate; Cytidine triphosphate; Dihydroxyacetone phosphate; Glycerol 3-phosphate; Hydrogen Ion; Isohexadecanoyl-CoA; Isopentadecanoyl-CoA; LysoPA(i-15:0/0:0); NAD; NADH; PG(16:0/16:0); Phosphate; Pyrophosphate; Water

Reactions among these elements:
1. Dihydroxyacetone phosphate + NADH => Glycerol 3-phosphate + NAD; enzyme: Glycerol-3-phosphate dehydrogenase [NAD(+)], cytoplasmic (Gpd1)
2. Isopentadecanoyl-CoA + Glycerol 3-phosphate => Coenzyme A + LysoPA(i-15:0/0:0); enzyme: Glycerol-3-phosphate acyltransferase

References:
PMID 3027100, PMID 3755721, PMID 3015943, PMID 1721057, PMID 16682971, PMID 16141072